One subsystem of Pseudomonas putida KT2440 (jmcamza/biotech-strains-gems), a genome-scale metabolic model of Pseudomonas putida KT2440: 3 reactions and 2 genes.
The model file names no subsystems; reactions are grouped by the subsystem or pathway that their identifiers have in BiGG, VMH, KEGG or MetaCyc, so a group may be only a fragment of its pathway.

- FMN + H+ + NADPH → NADP+ + Flavin mononucleotide reduced in the cytosol. FMN reductase  NADPH dependent, encoded by NP_744638.1.
- H+ + NADH + Menaquinone 7 → NAD+ + Menaquinol 7 in the cytosol. NADH dehydrogenase  Menaquinone 7  no proton, encoded by NP_745011.1.
- 2 H+ [cytosol] + Nitrate [cytosol] + Menaquinol 7 [cytosol] → H2O [cytosol] + Nitrite [cytosol] + 2 H+ [extracellular space] + Menaquinone 7 [cytosol]. Nitrate reductase, no gene assigned.

Genes: NP_744638.1, NP_745011.1

Subsystem: Membrane bioenergetics